One subsystem of ML_bin_9_pep (JianfengLiu1/Biohydrogen_GEMs_iMeta), a genome-scale metabolic model of an organism or community that the file does not name: 20 reactions and 20 genes.
The model file names no subsystems; reactions are grouped by the subsystem or pathway that their identifiers have in BiGG, VMH, KEGG or MetaCyc, so a group may be only a fragment of its pathway.

1. 3-hydroxyacyl-[acyl-carrier-protein] dehydratase (n-C8:0), EC 2.3.1.-, 2.3.1.85, 2.3.1.86, 4.2.1.58, 4.2.1.59, 4.2.1.61
   (R)-3-Hydroxyoctanoyl-[acyl-carrier protein] -> H2O + Trans-Oct-2-enoyl-[acyl-carrier protein]  (cytosol)
   Genes: ML_bin_9_GM001688
   KEGG R04537; MetaNetX MNXR94888

2. Enoyl-[acyl-carrier-protein] reductase (NADH) (n-C8:0), EC 2.3.1.-
   H+ + NADH + Trans-Oct-2-enoyl-[acyl-carrier protein] -> NAD+ + Octanoyl-ACP (n-C8:0ACP)  (cytosol)
   Genes: ML_bin_9_GM001198
   MetaNetX MNXR97867

3. Fatty-acyl-ACP hydrolase, EC 3.1.2.21
   H2O + Octanoyl-ACP (n-C8:0ACP) -> Acyl carrier protein + H+ + Octanoate (n-C8:0)  (cytosol)
   Genes: ML_bin_9_GM001419
   MetaNetX MNXR99125

4. D-alanine-D-alanine ligase (reversible), EC 6.3.2.4
   2 D-Alanine + ATP <-> ADP + D-Alanyl-D-alanine + H+ + Phosphate  (cytosol)
   Genes: ML_bin_9_GM001592 or ML_bin_9_GM001974
   Rhea 11224, 11225; KEGG R01150; MetaNetX MNXR95678

5. UDP-N-acetylmuramoyl-L-alanyl-D-glutamyl-meso-2,6-diaminopimeloyl-D-alanyl-D-alanine synthetase, EC 6.3.2.10
   D-Alanyl-D-alanine + ATP + UDP-N-acetylmuramoyl-L-alanyl-D-gamma-glutamyl-meso-2,6-diaminopimelate -> ADP + H+ + Phosphate + UDP-N-acetylmuramoyl-L-alanyl-D-glutamyl-meso-2,6-diaminopimeloyl-D-alanyl-D-alanine  (cytosol)
   Genes: ML_bin_9_GM001149
   MetaNetX MNXR105094

6. Phospho-N-acetylmuramoyl-pentapeptide-transferase (meso-2,6-diaminopimelate), EC 2.7.8.13
   Undecaprenyl phosphate + UDP-N-acetylmuramoyl-L-alanyl-D-glutamyl-meso-2,6-diaminopimeloyl-D-alanyl-D-alanine -> Undecaprenyl-diphospho-N-acetylmuramoyl-L-alanyl-D-glutamyl-meso-2,6-diaminopimeloyl-D-alanyl-D-alanine + UMP  (cytosol)
   Genes: ML_bin_9_GM000631
   MetaNetX MNXR102373

7. UDP-N-acetylglucosamine-N-acetylmuramyl-(pentapeptide)pyrophosphoryl-undecaprenol N-acetylglucosamine transferase, EC 2.4.1.227
   UDP-N-acetyl-D-glucosamine + Undecaprenyl-diphospho-N-acetylmuramoyl-L-alanyl-D-glutamyl-meso-2,6-diaminopimeloyl-D-alanyl-D-alanine -> H+ + Undecaprenyl-diphospho-N-acetylmuramoyl-(N-acetylglucosamine)-L-ala-D-glu-meso-2,6-diaminopimeloyl-D-ala-D-ala + UDP  (cytosol)
   Genes: ML_bin_9_GM001052
   Rhea 31227, 31228; KEGG R05032, R06174; MetaNetX MNXR139325

8. Glucosamine-1-phosphate N-acetyltransferase, EC 2.3.1.157, 2.3.1.4
   Acetyl-CoA + D-Glucosamine 1-phosphate -> N-Acetyl-D-glucosamine 1-phosphate + CoA + H+  (cytosol)
   Genes: ML_bin_9_GM001056
   MetaNetX MNXR99841

9. UDP-N-acetylglucosamine diphosphorylase, EC 2.7.7.23
   N-Acetyl-D-glucosamine 1-phosphate + H+ + UTP -> Diphosphate + UDP-N-acetyl-D-glucosamine  (cytosol)
   Genes: ML_bin_9_GM001056
   MetaNetX MNXR105033

10. UDP-N-acetylglucosamine 1-carboxyvinyltransferase, EC 2.5.1.7
   Phosphoenolpyruvate + UDP-N-acetyl-D-glucosamine -> Phosphate + UDP-N-acetyl-3-O-(1-carboxyvinyl)-D-glucosamine  (cytosol)
   Genes: ML_bin_9_GM000743 or ML_bin_9_GM001367
   Rhea 18681, 18682; KEGG R00660; MetaNetX MNXR105032

11. UDP-N-acetylenolpyruvoylglucosamine reductase, EC 1.3.1.98
   H+ + NADPH + UDP-N-acetyl-3-O-(1-carboxyvinyl)-D-glucosamine -> NADP+ + UDP-N-acetylmuramate  (cytosol)
   Genes: ML_bin_9_GM000742
   Rhea 12248, 12249; KEGG R03192; MetaNetX MNXR141027

12. UDP-N-acetylmuramoyl-L-alanine synthetase, EC 6.3.2.8
   L-Alanine + ATP + UDP-N-acetylmuramate -> ADP + H+ + Phosphate + UDP-N-acetylmuramoyl-L-alanine  (cytosol)
   Genes: ML_bin_9_GM000741
   Rhea 23372, 23373; KEGG R03193; MetaNetX MNXR141024

13. UDP-N-acetylmuramoyl-L-alanyl-D-glutamate synthetase, EC 6.3.2.9
   ATP + D-Glutamate + UDP-N-acetylmuramoyl-L-alanine -> ADP + H+ + Phosphate + UDP-N-acetylmuramoyl-L-alanyl-D-glutamate  (cytosol)
   Genes: ML_bin_9_GM001131
   Rhea 16429, 16430; KEGG R02783; MetaNetX MNXR105038

14. UDP-N-acetylmuramoyl-L-alanyl-D-glutamyl-meso-2,6-diaminopimelate synthetase, EC 6.3.2.13
   Meso-2,6-Diaminoheptanedioate + ATP + UDP-N-acetylmuramoyl-L-alanyl-D-glutamate -> ADP + H+ + Phosphate + UDP-N-acetylmuramoyl-L-alanyl-D-gamma-glutamyl-meso-2,6-diaminopimelate  (cytosol)
   Genes: ML_bin_9_GM000373
   MetaNetX MNXR105013

15. UTP-glucose-1-phosphate uridylyltransferase (irreversible), EC 2.7.7.64, 2.7.7.9
   D-Glucose 1-phosphate + H+ + UTP -> Diphosphate + UDPglucose  (cytosol)
   Genes: ML_bin_9_GM000520
   Rhea 19889, 19890; KEGG R00289; MetaNetX MNXR143121

16. GDP-mannose mannosyl hydrolase
   GDP-D-mannose + H2O -> GDP + H+ + D-Mannose  (cytosol)
   Rhea 28102, 28103; MetaNetX MNXR100091

17. Glutamine-fructose-6-phosphate transaminase, EC 2.6.1.16
   D-Fructose 6-phosphate + L-Glutamine -> D-Glucosamine 6-phosphate + L-Glutamate  (cytosol)
   Genes: ML_bin_9_GM000705
   MetaNetX MNXR100107

18. Phosphoglucosamine mutase, EC 5.4.2.10
   D-Glucosamine 1-phosphate <-> D-Glucosamine 6-phosphate  (cytosol)
   Genes: ML_bin_9_GM000776
   Rhea 23424, 23425; KEGG R02060; MetaNetX MNXR102526

19. Glutamate racemase, EC 5.1.1.3
   D-Glutamate <-> L-Glutamate  (cytosol)
   Genes: ML_bin_9_GM001971
   Rhea 12813, 12814; KEGG R00260; MetaNetX MNXR100288

20. Undecaprenyl-diphosphatase
   H2O + Undecaprenyl diphosphate -> H+ + Phosphate + Undecaprenyl phosphate  (cytosol)
   Genes: ML_bin_9_GM001934
   Rhea 17069, 17070; MetaNetX MNXR105042

Genes: ML_bin_9_GM001688, ML_bin_9_GM001592, ML_bin_9_GM001974, ML_bin_9_GM001198, ML_bin_9_GM001419, ML_bin_9_GM001056, ML_bin_9_GM000520, ML_bin_9_GM000705, ML_bin_9_GM001971, ML_bin_9_GM000631, ML_bin_9_GM000776, ML_bin_9_GM000373, ML_bin_9_GM000743, ML_bin_9_GM001367, ML_bin_9_GM001052, ML_bin_9_GM001131, ML_bin_9_GM000741, ML_bin_9_GM000742, ML_bin_9_GM001934, ML_bin_9_GM001149

Subsystem: Cell Envelope Biosynthesis